Metabolic pathways - Metallosphaera javensis (part 3 of 5)
KEGG pathway mjn01100
Organism: Metallosphaera javensis (Prokaryotes > Archaea > Thermoproteota > Metallosphaera)
Genes are placed on KEGG's reference pathway by orthology. The organism may not use every step.

Glycolysis (Embden-Meyerhof pathway), glucose => pyruvate (module M00001, partly present)
7) 3-Phospho-D-glyceroyl phosphate <=> 3-Phospho-D-glycerate. Reaction R01512 (MjAS7_2769), as in step 4 of module M00003.
8) 3-Phospho-D-glycerate <=> 2-Phospho-D-glycerate. Reaction R01518 (MjAS7_1545, MjAS7_0530), as in step 3 of module M00003.
9) 2-Phospho-D-glycerate <=> Phosphoenolpyruvate. Reaction R00658 (MjAS7_2793), as in step 2 of module M00003.
10) Phosphoenolpyruvate <=> Pyruvate. ATP + Pyruvate <=> ADP + Phosphoenolpyruvate (R00200, EC 2.7.1.40). Catalysed by pyruvate kinase: MjAS7_2483.

Methionine biosynthesis, aspartate => homoserine => methionine (module M00017, partly present)
1) L-Aspartate <=> 4-Phospho-L-aspartate. Reaction R00480 (MjAS7_2824), as in step 1 of module M00018.
2) 4-Phospho-L-aspartate <=> L-Aspartate 4-semialdehyde. Reaction R02291 (MjAS7_2825), as in step 2 of module M00018.
3) L-Aspartate 4-semialdehyde <=> L-Homoserine. Reaction R01773 (MjAS7_0304), as in step 3 of module M00018. Alternatively: Reaction R01775 (MjAS7_0304), as in step 3 of module M00018.
4) L-Homoserine <=> O-Succinyl-L-homoserine. Reaction R01777. No gene is listed for this step.
5) O-Succinyl-L-homoserine <=> L-Cystathionine. O-Succinyl-L-homoserine + L-Cysteine <=> L-Cystathionine + Succinate (R03260, EC 2.5.1.48). Catalysed by cystathionine gamma-synthase: MjAS7_1439.
6) From the product of step 3: L-Homoserine <=> O-Phospho-L-homoserine. Reaction R01771 (MjAS7_1438), as in step 4 of module M00018.
7) O-Phospho-L-homoserine <=> L-Cystathionine. Reaction R13363. No gene is listed for this step.
8) L-Cystathionine <=> L-Homocysteine. Reaction R01286. No gene is listed for this step.
9) L-Homocysteine <=> L-Methionine. 5-Methyltetrahydropteroyltri-L-glutamate + L-Homocysteine <=> Tetrahydropteroyltri-L-glutamate + L-Methionine (R04405, EC 2.1.1.14). Catalysed by 5-methyltetrahydropteroyltriglutamate--homocysteine methyltransferase: MjAS7_0540, MjAS7_0541.

C5 isoprenoid biosynthesis, mevalonate pathway, archaea (module M00849, partly present)
1) Acetyl-CoA <=> Acetoacetyl-CoA. Reaction R00238 (MjAS7_0890, MjAS7_0891, MjAS7_1066, MjAS7_1082, MjAS7_1422, MjAS7_2344, MjAS7_2762), as in step 16 of module M00375.
2) Acetoacetyl-CoA + Acetyl-CoA <=> (S)-3-Hydroxy-3-methylglutaryl-CoA. Reaction R01978 (MjAS7_2761), as in step 2 of module M00095.
3) (S)-3-Hydroxy-3-methylglutaryl-CoA <=> (R)-Mevalonate. Reaction R02082 (MjAS7_2764), as in step 3 of module M00095.
4) (R)-Mevalonate <=> (R)-5-Phosphomevalonate. Reaction R02245 (MjAS7_2711), as in step 4 of module M00095.
5) (R)-5-Phosphomevalonate <=> trans-Anhydromevalonate 5-phosphate. Reaction R12894. No gene is listed for this step.
6) trans-Anhydromevalonate 5-phosphate <=> Isopentenyl phosphate. trans-Anhydromevalonate 5-phosphate <=> Isopentenyl phosphate + CO2 (R12895, EC 4.1.1.126). Catalysed by flavin prenyltransferase: MjAS7_0512.
7) From the product of step 3: (R)-Mevalonate <=> (R)-Mevalonate 3-phosphate. Reaction R10779. No gene is listed for this step.
8) (R)-Mevalonate 3-phosphate <=> (R)-Mevalonate 3,5-bisphosphate. Reaction R10780. No gene is listed for this step.
9) (R)-Mevalonate 3,5-bisphosphate <=> Isopentenyl phosphate. Reaction R10781. No gene is listed for this step.
10) Isopentenyl phosphate <=> Isopentenyl diphosphate. ATP + Isopentenyl phosphate <=> ADP + Isopentenyl diphosphate (R10093, EC 2.7.4.26). Catalysed by isopentenyl phosphate kinase: MjAS7_0448.
11) Isopentenyl diphosphate <=> Dimethylallyl diphosphate. Reaction R01123 (MjAS7_0447), as in step 7 of module M00095.

Siroheme biosynthesis, glutamyl-tRNA => siroheme (module M00846, partly present)
1) L-Glutamyl-tRNA(Glu) <=> (S)-4-Amino-5-oxopentanoate. L-Glutamyl-tRNA(Glu) + NADPH + H+ <=> (S)-4-Amino-5-oxopentanoate + tRNA(Glu) + NADP+ (R04109, EC 1.2.1.70). Catalysed by glutamyl-tRNA reductase: MjAS7_0800.
2) (S)-4-Amino-5-oxopentanoate <=> 5-Aminolevulinate. 5-Aminolevulinate <=> (S)-4-Amino-5-oxopentanoate (R02272, EC 5.4.3.8). Catalysed by glutamate-1-semialdehyde 2,1-aminomutase: MjAS7_0802.
3) 5-Aminolevulinate <=> Porphobilinogen. 2 5-Aminolevulinate <=> Porphobilinogen + 2 H2O (R00036, EC 4.2.1.24). Catalysed by porphobilinogen synthase: MjAS7_0801.
4) Porphobilinogen <=> Hydroxymethylbilane. 4 Porphobilinogen + H2O <=> Hydroxymethylbilane + 4 Ammonia (R00084, EC 2.5.1.61). Catalysed by hydroxymethylbilane synthase: MjAS7_0803.
5) Hydroxymethylbilane <=> Uroporphyrinogen III. Hydroxymethylbilane <=> Uroporphyrinogen III + H2O (R03165, EC 4.2.1.75). Catalysed by uroporphyrinogen-III synthase: MjAS7_0804.
6) Uroporphyrinogen III <=> Precorrin 2. Reaction R03194 (MjAS7_1369, MjAS7_1801), as in step 1 of module M00924.
7) Precorrin 2 <=> Sirohydrochlorin. Reaction R03947 (MjAS7_0799), as in step 2 of module M00924.
8) Sirohydrochlorin <=> Siroheme. Reaction R02864. No gene is listed for this step.

Cobalamin biosynthesis, aerobic, uroporphyrinogen III => precorrin 2 => cobyrinate a,c-diamide (module M00925, partly present)
1) Uroporphyrinogen III <=> Precorrin 2. Reaction R03194 (MjAS7_1369, MjAS7_1801), as in step 1 of module M00924.
2) Precorrin 2 <=> Precorrin 3A. S-Adenosyl-L-methionine + Precorrin 2 <=> S-Adenosyl-L-homocysteine + Precorrin 3A + H+ (R03948, EC 2.1.1.130). Catalysed by precorrin-2/cobalt-factor-2 C20-methyltransferase: MjAS7_1459.
3) Precorrin 3A <=> Precorrin 3B. Reaction R05217. No gene is listed for this step.
4) Precorrin 3B <=> Precorrin 4. S-Adenosyl-L-methionine + Precorrin 3B <=> S-Adenosyl-L-homocysteine + Precorrin 4 (R05180, EC 2.1.1.131). Catalysed by precorrin-3B C17-methyltransferase / cobalt-factor III methyltransferase: MjAS7_0396.
5) Precorrin 4 <=> Precorrin 5. S-Adenosyl-L-methionine + Precorrin 4 <=> S-Adenosyl-L-homocysteine + Precorrin 5 (R05181, EC 2.1.1.133). Catalysed by precorrin-4/cobalt-precorrin-4 C11-methyltransferase: MjAS7_1460.
6) Precorrin 5 <=> Precorrin 6X. Reaction R05219. No gene is listed for this step.
7) Precorrin 6X <=> Precorrin 6Y. Reaction R05150. No gene is listed for this step.
8) Precorrin 6Y <=> Precorrin 8X. Reaction R05149. No gene is listed for this step.
9) Precorrin 8X <=> Hydrogenobyrinate (R05177, EC 5.4.99.61). Catalysed by precorrin-8X/cobalt-precorrin-8 methylmutase: MjAS7_0404.
10) Hydrogenobyrinate <=> Hydrogenobyrinate a,c diamide. Hydrogenobyrinate + 2 L-Glutamine + 2 ATP + 2 H2O <=> Hydrogenobyrinate a,c diamide + 2 Orthophosphate + 2 L-Glutamate + 2 ADP (R05224, EC 6.3.5.9). Catalysed by cobyrinic acid a,c-diamide synthase: MjAS7_0630.
11) Hydrogenobyrinate a,c diamide <=> Cob(II)yrinate a,c diamide. Hydrogenobyrinate a,c diamide + Cobalt ion + ATP + H2O <=> Cob(II)yrinate a,c diamide + Orthophosphate + ADP + H+ (R05227, EC 6.6.1.2). Catalysed by cobaltochelatase CobN: MjAS7_0392.

Shikimate pathway, phosphoenolpyruvate + erythrose-4P => chorismate (module M00022, partly present)
1) Phosphoenolpyruvate + D-Erythrose 4-phosphate <=> 2-Dehydro-3-deoxy-D-arabino-heptonate 7-phosphate. Phosphoenolpyruvate + D-Erythrose 4-phosphate + H2O <=> 2-Dehydro-3-deoxy-D-arabino-heptonate 7-phosphate + Orthophosphate (R01826, EC 2.5.1.54). Catalysed by 3-deoxy-7-phosphoheptulonate synthase: MjAS7_0160.
2) 2-Dehydro-3-deoxy-D-arabino-heptonate 7-phosphate <=> 3-Dehydroquinate. 2-Dehydro-3-deoxy-D-arabino-heptonate 7-phosphate <=> 3-Dehydroquinate + Orthophosphate (R03083, EC 4.2.3.4). Catalysed by 3-dehydroquinate synthase: MjAS7_0161.
3) 3-Dehydroquinate <=> 3-Dehydroshikimate. 3-Dehydroquinate <=> 3-Dehydroshikimate + H2O (R03084, EC 4.2.1.10). Catalysed by 3-dehydroquinate dehydratase I: MjAS7_0017.
4) 3-Dehydroshikimate <=> Shikimate. Reaction R02413. No gene is listed for this step.
5) Shikimate <=> Shikimate 3-phosphate. ATP + Shikimate <=> ADP + Shikimate 3-phosphate (R02412, EC 2.7.1.71). Catalysed by shikimate kinase: MjAS7_0164.
6) Shikimate 3-phosphate <=> 5-O-(1-Carboxyvinyl)-3-phosphoshikimate. Phosphoenolpyruvate + Shikimate 3-phosphate <=> Orthophosphate + 5-O-(1-Carboxyvinyl)-3-phosphoshikimate (R03460, EC 2.5.1.19). Catalysed by 3-phosphoshikimate 1-carboxyvinyltransferase: MjAS7_0165.
7) 5-O-(1-Carboxyvinyl)-3-phosphoshikimate <=> Chorismate. 5-O-(1-Carboxyvinyl)-3-phosphoshikimate <=> Chorismate + Orthophosphate (R01714, EC 4.2.3.5). Catalysed by chorismate synthase: MjAS7_0163.

Formaldehyde assimilation, serine pathway (module M00346, partly present)
1) Glycine <=> L-Serine. 5,10-Methylenetetrahydrofolate + Glycine + H2O <=> Tetrahydrofolate + L-Serine (R00945, EC 2.1.2.1). Catalysed by glycine hydroxymethyltransferase: MjAS7_2765.
2) L-Serine <=> Hydroxypyruvate. Reaction R00588. No gene is listed for this step.
3) Hydroxypyruvate <=> D-Glycerate. D-Glycerate + NAD+ <=> Hydroxypyruvate + NADH + H+ (R01388, EC 1.1.1.26). Catalysed by glyoxylate reductase: MjAS7_0870.
4) D-Glycerate <=> 2-Phospho-D-glycerate. D-Glycerate + ATP <=> 2-Phospho-D-glycerate + ADP (R08572, EC 2.7.1.165). Catalysed by glycerate 2-kinase: MjAS7_0314.
5) 2-Phospho-D-glycerate <=> Phosphoenolpyruvate. Reaction R00658 (MjAS7_2793), as in step 2 of module M00003.
6) Phosphoenolpyruvate <=> Oxaloacetate. Reaction R00345 (MjAS7_1528), as in step 3 of module M00374.
7) Oxaloacetate <=> (S)-Malate. Reaction R00342 (MjAS7_1171), as in step 10 of module M00009.
8) (S)-Malate <=> L-Malyl-CoA. Reaction R01256. No gene is listed for this step.
9) L-Malyl-CoA <=> Glyoxylate. Reaction R00473. No gene is listed for this step.
10) Glyoxylate <=> Glycine. Reaction R00588. No gene is listed for this step.

De novo pyrimidine biosynthesis, glutamine (+ PRPP) => UMP (module M00051, partly present)
1) L-Glutamine <=> Carbamoyl phosphate. 2 ATP + L-Glutamine + HCO3- + H2O <=> 2 ADP + Orthophosphate + L-Glutamate + Carbamoyl phosphate (R00575, EC 6.3.5.5). Catalysed by carbamoyl-phosphate synthase large subunit: MjAS7_0290; carbamoyl-phosphate synthase small subunit: MjAS7_0289.
2) Carbamoyl phosphate <=> N-Carbamoyl-L-aspartate. Carbamoyl phosphate + L-Aspartate <=> Orthophosphate + N-Carbamoyl-L-aspartate (R01397, EC 2.1.3.2). Catalysed by aspartate carbamoyltransferase regulatory subunit: MjAS7_0264.
3) N-Carbamoyl-L-aspartate <=> (S)-Dihydroorotate. (S)-Dihydroorotate + H2O <=> N-Carbamoyl-L-aspartate (R01993, EC 3.5.2.3). Catalysed by dihydroorotase: MjAS7_0262.
4) (S)-Dihydroorotate <=> Orotate. (S)-Dihydroorotate + Fumarate <=> Orotate + Succinate (R01867, EC 1.3.98.1). Catalysed by dihydroorotate dehydrogenase (fumarate): MjAS7_0261.
5) Orotate + 5-Phospho-alpha-D-ribose 1-diphosphate <=> Orotidine 5'-phosphate. Orotidine 5'-phosphate + Diphosphate <=> Orotate + 5-Phospho-alpha-D-ribose 1-diphosphate (R01870, EC 2.4.2.10). Catalysed by orotate phosphoribosyltransferase: MjAS7_0265.
6) Orotidine 5'-phosphate <=> UMP. Orotidine 5'-phosphate <=> UMP + CO2 (R00965, EC 4.1.1.23). Catalysed by orotidine-5'-phosphate decarboxylase: MjAS7_0266.

Cobalamin biosynthesis, cobyrinate a,c-diamide => cobalamin (module M00122, partly present)
1) Cob(II)yrinate a,c diamide <=> Adenosyl cobyrinate a,c diamide. 2 ATP + 2 Cob(II)yrinate a,c diamide + [Reduced NADPH---hemoprotein reductase] <=> 2 Triphosphate + 2 Adenosyl cobyrinate a,c diamide + [Oxidized NADPH---hemoprotein reductase] (R12184, EC 2.5.1.17). Catalysed by cob(I)alamin adenosyltransferase: MjAS7_0239, MjAS7_2703.
2) Adenosyl cobyrinate a,c diamide <=> Adenosyl cobyrinate hexaamide. Adenosyl cobyrinate a,c diamide + 4 L-Glutamine + 4 ATP + 4 H2O <=> Adenosyl cobyrinate hexaamide + 4 L-Glutamate + 4 Orthophosphate + 4 ADP (R05225, EC 6.3.5.10). Catalysed by adenosylcobyric acid synthase: MjAS7_0785.
3) Adenosyl cobyrinate hexaamide <=> Adenosyl cobinamide. ATP + Adenosyl cobyrinate hexaamide + (R)-1-Aminopropan-2-ol <=> ADP + Orthophosphate + Adenosyl cobinamide (R07302, EC 6.3.1.10). Catalysed by adenosylcobinamide-phosphate synthase: MjAS7_0783.
4) Adenosyl cobinamide <=> Adenosyl cobinamide phosphate. Reaction R05221 or R06558. No gene is listed for this step.
* Alternative to steps 3-4: Adenosyl cobyrinate hexaamide <=> Adenosyl cobinamide phosphate. Adenosyl cobyrinate hexaamide + D-1-Aminopropan-2-ol O-phosphate + ATP <=> Adenosyl cobinamide phosphate + ADP + Orthophosphate (R06529, EC 6.3.1.10). Catalysed by adenosylcobinamide-phosphate synthase: MjAS7_0783.
5) Adenosyl cobinamide phosphate <=> Adenosine-GDP-cobinamide. Adenosyl cobinamide phosphate + GTP <=> Adenosine-GDP-cobinamide + Diphosphate (R05222, EC 2.7.7.62). Catalysed by adenosylcobinamide-phosphate guanylyltransferase: MjAS7_1315.
6) New starting compound: Dimethylbenzimidazole <=> N1-(5-Phospho-alpha-D-ribosyl)-5,6-dimethylbenzimidazole. Reaction R04148. No gene is listed for this step.
7) N1-(5-Phospho-alpha-D-ribosyl)-5,6-dimethylbenzimidazole <=> alpha-Ribazole. Reaction R04594. No gene is listed for this step.
8) Adenosine-GDP-cobinamide + alpha-Ribazole <=> Cobamide coenzyme. Cobamide coenzyme + GMP <=> Adenosine-GDP-cobinamide + alpha-Ribazole (R05223, EC 2.7.8.26). Catalysed by adenosylcobinamide-GDP ribazoletransferase: MjAS7_0784.

Coenzyme A biosynthesis, archaea, 2-oxoisovalerate => 4-phosphopantoate => CoA (module M00914, partly present)
1) 3-Methyl-2-oxobutanoic acid <=> 2-Dehydropantoate. 5,10-Methylenetetrahydrofolate + 3-Methyl-2-oxobutanoic acid + H2O <=> Tetrahydrofolate + 2-Dehydropantoate (R01226, EC 2.1.2.11). Catalysed by 3-methyl-2-oxobutanoate hydroxymethyltransferase: MjAS7_1377.
2) 2-Dehydropantoate <=> (R)-Pantoate. Reaction R02472. No gene is listed for this step.
3) (R)-Pantoate <=> (R)-4-Phosphopantoate. ATP + (R)-Pantoate <=> ADP + (R)-4-Phosphopantoate (R09378, EC 2.7.1.169). Catalysed by pantoate kinase: MjAS7_1375.
4) (R)-4-Phosphopantoate <=> D-4'-Phosphopantothenate. ATP + (R)-4-Phosphopantoate + beta-Alanine <=> AMP + Diphosphate + D-4'-Phosphopantothenate (R09379, EC 6.3.2.36). Catalysed by 4-phosphopantoate---beta-alanine ligase: MjAS7_1376.
5) D-4'-Phosphopantothenate <=> (R)-4'-Phosphopantothenoyl-L-cysteine. CTP + D-4'-Phosphopantothenate + L-Cysteine <=> CMP + Diphosphate + (R)-4'-Phosphopantothenoyl-L-cysteine (R04231, EC 6.3.2.5). Catalysed by phosphopantothenoylcysteine decarboxylase / phosphopantothenate---cysteine ligase: MjAS7_0727.
6) (R)-4'-Phosphopantothenoyl-L-cysteine <=> Pantetheine 4'-phosphate. (R)-4'-Phosphopantothenoyl-L-cysteine <=> Pantetheine 4'-phosphate + CO2 (R03269, EC 4.1.1.36). Catalysed by phosphopantothenoylcysteine decarboxylase / phosphopantothenate---cysteine ligase: MjAS7_0727.
7) Pantetheine 4'-phosphate <=> Dephospho-CoA. Reaction R03035. No gene is listed for this step.
8) Dephospho-CoA <=> CoA. GTP + Dephospho-CoA <=> GDP + CoA (R12608, EC 2.7.1.237). Catalysed by GTP-dependent dephospho-CoA kinase: MjAS7_0531.

PreQ1 biosynthesis, GTP => 7-Aminomethyl-7-deazaguanine (module M00988, partly present)
1) GTP <=> Formamidopyrimidine nucleoside triphosphate. GTP + H2O <=> Formamidopyrimidine nucleoside triphosphate (R00428, EC 3.5.4.16). Catalysed by GTP cyclohydrolase IA: MjAS7_2722.
2) Formamidopyrimidine nucleoside triphosphate <=> 2,5-Diaminopyrimidine nucleoside triphosphate. Formamidopyrimidine nucleoside triphosphate + H2O <=> 2,5-Diaminopyrimidine nucleoside triphosphate + Formate (R05046, EC 3.5.4.16). Catalysed by GTP cyclohydrolase IA: MjAS7_2722.
3) 2,5-Diaminopyrimidine nucleoside triphosphate <=> 2,5-Diamino-6-(5'-triphosphoryl-3',4'-trihydroxy-2'-oxopentyl)-amino-4-oxopyrimidine (R05048, EC 3.5.4.16). Catalysed by GTP cyclohydrolase IA: MjAS7_2722.
4) 2,5-Diamino-6-(5'-triphosphoryl-3',4'-trihydroxy-2'-oxopentyl)-amino-4-oxopyrimidine <=> 7,8-Dihydroneopterin 3'-triphosphate. 7,8-Dihydroneopterin 3'-triphosphate + H2O <=> 2,5-Diamino-6-(5'-triphosphoryl-3',4'-trihydroxy-2'-oxopentyl)-amino-4-oxopyrimidine (R04639, EC 3.5.4.16). Catalysed by GTP cyclohydrolase IA: MjAS7_2722.
5) 7,8-Dihydroneopterin 3'-triphosphate <=> 6-Carboxy-5,6,7,8-tetrahydropterin. Reaction R09959. No gene is listed for this step.
6) 6-Carboxy-5,6,7,8-tetrahydropterin <=> 7-Carboxy-7-carbaguanine. 6-Carboxy-5,6,7,8-tetrahydropterin <=> 7-Carboxy-7-carbaguanine + Ammonia (R10002, EC 4.3.99.3). Catalysed by 7-carboxy-7-deazaguanine synthase: MjAS7_0274.
7) 7-Carboxy-7-carbaguanine <=> 7-Cyano-7-carbaguanine. 2 ATP + Ammonia + 7-Carboxy-7-carbaguanine <=> 2 AMP + 2 Diphosphate + 7-Cyano-7-carbaguanine (R09978, EC 6.3.4.20). Catalysed by 7-cyano-7-deazaguanine synthase: MjAS7_1302, MjAS7_2666.
8) 7-Cyano-7-carbaguanine <=> 7-Aminomethyl-7-carbaguanine. Reaction R07605. No gene is listed for this step.

Pyrimidine deoxyribonucleotide biosynthesis, UDP => dTTP (module M00938, partly present)
1) UDP <=> dUDP. Reaction R02018 (MjAS7_2843, MjAS7_2386), as in step 7 of module M00053.
2) dUDP <=> dUTP. Reaction R02331 (MjAS7_0616), as in step 8 of module M00053.
3) dUTP <=> dUMP. Reaction R02100. No gene is listed for this step.
4) dUMP <=> dTMP. 5,10-Methylenetetrahydrofolate + dUMP + NADPH + H+ <=> Tetrahydrofolate + dTMP + NADP+ (R06613, EC 2.1.1.148). Catalysed by thymidylate synthase (FAD): MjAS7_0192.
5) dTMP <=> dTDP. ATP + dTMP <=> ADP + dTDP (R02094, EC 2.7.4.9). Catalysed by dTMP kinase: MjAS7_0337, MjAS7_1834, MjAS7_1835.
6) dTDP <=> dTTP. ATP + dTDP <=> ADP + dTTP (R02093, EC 2.7.4.6). Catalysed by nucleoside-diphosphate kinase: MjAS7_0616.

Riboflavin biosynthesis, fungi, GTP => riboflavin/FMN/FAD (module M00911, partly present)
1) GTP <=> 2,5-Diamino-6-(5-phospho-D-ribosylamino)pyrimidin-4(3H)-one. Reaction R00425. No gene is listed for this step.
2) 2,5-Diamino-6-(5-phospho-D-ribosylamino)pyrimidin-4(3H)-one => 2,5-Diamino-6-(5-phospho-D-ribitylamino)pyrimidin-4(3H)-one. 2,5-Diamino-6-(5-phospho-D-ribosylamino)pyrimidin-4(3H)-one + NADH + H+ <=> 2,5-Diamino-6-(5-phospho-D-ribitylamino)pyrimidin-4(3H)-one + NAD+ (R09375, EC 1.1.1.302). Catalysed by 2,5-diamino-6-(ribosylamino)-4(3H)-pyrimidinone 5'-phosphate reductase: MjAS7_0608. Alternatively: 2,5-Diamino-6-(5-phospho-D-ribosylamino)pyrimidin-4(3H)-one + NADPH + H+ <=> 2,5-Diamino-6-(5-phospho-D-ribitylamino)pyrimidin-4(3H)-one + NADP+ (R09376, EC 1.1.1.302). Catalysed by 2,5-diamino-6-(ribosylamino)-4(3H)-pyrimidinone 5'-phosphate reductase: MjAS7_0608.
3) 2,5-Diamino-6-(5-phospho-D-ribitylamino)pyrimidin-4(3H)-one <=> 5-Amino-6-(5'-phospho-D-ribitylamino)uracil. Reaction R09377. No gene is listed for this step.
4) 5-Amino-6-(5'-phospho-D-ribitylamino)uracil <=> 5-Amino-6-(1-D-ribitylamino)uracil. Reaction R07280. No gene is listed for this step.
5) New starting compound: D-Ribulose 5-phosphate <=> L-3,4-Dihydroxybutan-2-one 4-phosphate. D-Ribulose 5-phosphate <=> L-3,4-Dihydroxybutan-2-one 4-phosphate + Formate (R07281, EC 4.1.99.12). Catalysed by 3,4-dihydroxy 2-butanone 4-phosphate synthase: MjAS7_0633.
6) 5-Amino-6-(1-D-ribitylamino)uracil + L-3,4-Dihydroxybutan-2-one 4-phosphate <=> 6,7-Dimethyl-8-(D-ribityl)lumazine. 5-Amino-6-(1-D-ribitylamino)uracil + L-3,4-Dihydroxybutan-2-one 4-phosphate <=> 6,7-Dimethyl-8-(D-ribityl)lumazine + 2 H2O + Orthophosphate (R04457, EC 2.5.1.78). Catalysed by 6,7-dimethyl-8-ribityllumazine synthase: MjAS7_0635.
7) 6,7-Dimethyl-8-(D-ribityl)lumazine <=> Riboflavin. 2 6,7-Dimethyl-8-(D-ribityl)lumazine <=> Riboflavin + 5-Amino-6-(1-D-ribitylamino)uracil (R00066, EC 2.5.1.9). Catalysed by riboflavin synthase: MjAS7_0634.
8) Riboflavin <=> FMN. Reaction R00549. No gene is listed for this step.
9) FMN <=> FAD. ATP + FMN <=> Diphosphate + FAD (R00161, EC 2.7.7.2). Catalysed by FAD synthetase: MjAS7_2864.

Trehalose biosynthesis, D-glucose-1P => trehalose (module M00565, partly present)
1) D-Glucose 1-phosphate <=> ADP-glucose. Reaction R00948. No gene is listed for this step.
2) ADP-glucose <=> Amylose. ADP-glucose + Amylose <=> ADP + Amylose (R02421, EC 2.4.1.21). Catalysed by starch synthase: MjAS7_2488.
3) Amylose <=> Starch. Reaction R02110. No gene is listed for this step.
4) Starch <=> Maltodextrin. Starch + n H2O <=> (n+1) Maltodextrin (R11261, EC 3.2.1.68). Catalysed by isoamylase: MjAS7_1746.
5) Maltodextrin <=> 1-alpha-D-[(1->4)-alpha-D-Glucosyl](n-1)-alpha-D-glucopyranoside (R01824, EC 5.4.99.15). Catalysed by (1->4)-alpha-D-glucan 1-alpha-D-glucosylmutase: MjAS7_1745.
6) 1-alpha-D-[(1->4)-alpha-D-Glucosyl](n-1)-alpha-D-glucopyranoside <=> alpha,alpha-Trehalose. 1-alpha-D-[(1->4)-alpha-D-Glucosyl](n-1)-alpha-D-glucopyranoside + H2O <=> alpha,alpha-Trehalose + Maltodextrin (R11256, EC 3.2.1.141). Catalysed by maltooligosyltrehalose trehalohydrolase: MjAS7_1788.

Phenylalanine biosynthesis, chorismate => phenylpyruvate => phenylalanine (module M00024, partly present)
1) Chorismate <=> Prephenate (R01715, EC 5.4.99.5). Catalysed by chorismate mutase / prephenate dehydrogenase: MjAS7_0159.
2) Prephenate <=> Phenylpyruvate. Prephenate <=> Phenylpyruvate + H2O + CO2 (R01373, EC 4.2.1.51). Catalysed by prephenate dehydratase: MjAS7_0599.
3) Phenylpyruvate <=> L-Phenylalanine. L-Phenylalanine + 2-Oxoglutarate <=> Phenylpyruvate + L-Glutamate (R00694, EC 2.6.1.1, 2.6.1.9). Catalysed by aspartate aminotransferase: MjAS7_2809; histidinol-phosphate aminotransferase: MjAS7_0242, MjAS7_0497.

Tyrosine biosynthesis, chorismate => HPP => tyrosine (module M00025, partly present)
1) Chorismate <=> Prephenate. Reaction R01715 (MjAS7_0159), as in step 1 of module M00024.
2) Prephenate <=> 3-(4-Hydroxyphenyl)pyruvate. Prephenate + NAD+ <=> 3-(4-Hydroxyphenyl)pyruvate + CO2 + NADH + H+ (R01728, EC 1.3.1.12). Catalysed by chorismate mutase / prephenate dehydrogenase: MjAS7_0159.
3) 3-(4-Hydroxyphenyl)pyruvate <=> L-Tyrosine. L-Tyrosine + 2-Oxoglutarate <=> 3-(4-Hydroxyphenyl)pyruvate + L-Glutamate (R00734, EC 2.6.1.1, 2.6.1.9). Catalysed by aspartate aminotransferase: MjAS7_2809; histidinol-phosphate aminotransferase: MjAS7_0242, MjAS7_0497.

Methionine degradation (module M00035, partly present)
1) L-Methionine <=> S-Adenosyl-L-methionine. Orthophosphate + Diphosphate + S-Adenosyl-L-methionine <=> ATP + L-Methionine + H2O (R00177, EC 2.5.1.6). Catalysed by S-adenosylmethionine synthetase: MjAS7_0817.
2) S-Adenosyl-L-methionine <=> S-Adenosyl-L-homocysteine. S-Adenosyl-L-methionine + DNA cytosine <=> S-Adenosyl-L-homocysteine + 5-Methylcytosine in DNA (R04858, EC 2.1.1.37). Catalysed by DNA (cytosine-5)-methyltransferase 1: MjAS7_0574.
3) S-Adenosyl-L-homocysteine <=> L-Homocysteine. S-Adenosyl-L-homocysteine + H2O <=> Adenosine + L-Homocysteine (R00192, EC 3.13.2.1). Catalysed by adenosylhomocysteinase: MjAS7_0550.
4) L-Serine + L-Homocysteine <=> L-Cystathionine. Reaction R01290. No gene is listed for this step.

Guanine ribonucleotide biosynthesis, IMP => GDP,GTP (module M00050, partly present)
1) IMP <=> Xanthosine 5'-phosphate. Reaction R01130. No gene is listed for this step.
2) Xanthosine 5'-phosphate <=> GMP. ATP + Xanthosine 5'-phosphate + Ammonia <=> AMP + Diphosphate + GMP (R01230, EC 6.3.5.2). Catalysed by GMP synthase (glutamine-hydrolysing): MjAS7_0786, MjAS7_2427. Alternatively: ATP + Xanthosine 5'-phosphate + L-Glutamine + H2O <=> AMP + Diphosphate + GMP + L-Glutamate (R01231, EC 6.3.5.2). Catalysed by GMP synthase (glutamine-hydrolysing): MjAS7_0786, MjAS7_2427.
3) GMP <=> GDP. Reaction R00332. No gene is listed for this step.
4) GDP <=> GTP. ATP + GDP <=> ADP + GTP (R00330, EC 2.7.4.6). Catalysed by nucleoside-diphosphate kinase: MjAS7_0616.

Polyamine biosynthesis, arginine => agmatine => putrescine => spermidine (module M00133, partly present)
1) L-Arginine <=> Agmatine. Reaction R00566. No gene is listed for this step.
2) Agmatine <=> Putrescine. Agmatine + H2O <=> Putrescine + Urea (R01157, EC 3.5.3.11). Catalysed by agmatinase: MjAS7_0505, MjAS7_1239.
3) New starting compound: S-Adenosyl-L-methionine <=> S-Adenosylmethioninamine. S-Adenosyl-L-methionine + H+ <=> S-Adenosylmethioninamine + CO2 (R00178, EC 4.1.1.50). Catalysed by S-adenosylmethionine decarboxylase: MjAS7_0236, MjAS7_2760.
4) S-Adenosylmethioninamine + Putrescine <=> Spermidine. S-Adenosylmethioninamine + Putrescine <=> 5'-Methylthioadenosine + Spermidine (R01920, EC 2.5.1.16). Catalysed by spermidine synthase: MjAS7_0545.

Pentose phosphate pathway, non-oxidative phase, fructose-6P => ribose-5P (module M00007, partly present)
1) D-Fructose 6-phosphate + D-Glyceraldehyde 3-phosphate <=> D-Erythrose 4-phosphate + D-Xylulose 5-phosphate (R01067, EC 2.2.1.1). Catalysed by transketolase: MjAS7_0157, MjAS7_0158.
2) D-Erythrose 4-phosphate + D-Fructose 6-phosphate <=> Sedoheptulose 7-phosphate + D-Glyceraldehyde 3-phosphate. Reaction R08575. No gene is listed for this step.
3) Sedoheptulose 7-phosphate + D-Glyceraldehyde 3-phosphate <=> D-Ribose 5-phosphate + D-Xylulose 5-phosphate (R01641, EC 2.2.1.1). Catalysed by transketolase: MjAS7_0157, MjAS7_0158.
4) D-Xylulose 5-phosphate <=> D-Ribulose 5-phosphate. Reaction R01529. No gene is listed for this step.
5) D-Ribulose 5-phosphate <=> D-Ribose 5-phosphate. Reaction R01056 (MjAS7_0576), as in step 3 of module M00580.

Isoleucine biosynthesis, pyruvate => 2-oxobutanoate (module M00535, partly present)
1) Pyruvate <=> (R)-2-Methylmalate. Reaction R07399. No gene is listed for this step.
2) (R)-2-Methylmalate <=> 2-Methylmaleate. (R)-2-Methylmalate <=> 2-Methylmaleate + H2O (R03896, EC 4.2.1.35). Catalysed by 3-isopropylmalate/(R)-2-methylmalate dehydratase large subunit: MjAS7_1612; 3-isopropylmalate/(R)-2-methylmalate dehydratase small subunit: MjAS7_1611.
3) 2-Methylmaleate <=> D-erythro-3-Methylmalate. 2-Methylmaleate + H2O <=> D-erythro-3-Methylmalate (R03898, EC 4.2.1.35). Catalysed by 3-isopropylmalate/(R)-2-methylmalate dehydratase large subunit: MjAS7_1612; 3-isopropylmalate/(R)-2-methylmalate dehydratase small subunit: MjAS7_1611.
4) D-erythro-3-Methylmalate <=> 2-Oxobutanoate. 2-Oxobutanoate + CO2 + NADH + H+ <=> D-erythro-3-Methylmalate + NAD+ (R00994, EC 1.1.1.85). Catalysed by 3-isopropylmalate dehydrogenase: MjAS7_0678.

Thiamine salvage pathway, HMP/HET => TMP (module M00899, partly present)
1) 5-(2-Hydroxyethyl)-4-methylthiazole <=> 4-Methyl-5-(2-phosphooxyethyl)thiazole. Reaction R04448. No gene is listed for this step.
2) New starting compound: 4-Amino-5-hydroxymethyl-2-methylpyrimidine <=> 4-Amino-2-methyl-5-(phosphooxymethyl)pyrimidine. ATP + 4-Amino-5-hydroxymethyl-2-methylpyrimidine <=> ADP + 4-Amino-2-methyl-5-(phosphooxymethyl)pyrimidine (R03471, EC 2.7.1.49). Catalysed by hydroxymethylpyrimidine kinase / phosphomethylpyrimidine kinase / thiamine-phosphate diphosphorylase: MjAS7_1409.
3) 4-Amino-2-methyl-5-(phosphooxymethyl)pyrimidine <=> 4-Amino-5-hydroxymethyl-2-methylpyrimidine diphosphate. Reaction R04509 (MjAS7_1409), as in step 4 of module M00896.
4) 4-Amino-5-hydroxymethyl-2-methylpyrimidine diphosphate + 4-Methyl-5-(2-phosphooxyethyl)thiazole <=> Thiamin monophosphate. 4-Amino-5-hydroxymethyl-2-methylpyrimidine diphosphate + 4-Methyl-5-(2-phosphooxyethyl)thiazole <=> Diphosphate + Thiamin monophosphate (R03223, EC 2.5.1.3). Catalysed by hydroxymethylpyrimidine kinase / phosphomethylpyrimidine kinase / thiamine-phosphate diphosphorylase: MjAS7_1409; thiamine-phosphate diphosphorylase: MjAS7_1321.

Galactose degradation, Leloir pathway, galactose => alpha-D-glucose-1P (module M00632, partly present)
1) D-Galactose <=> alpha-D-Galactose (R10619, EC 5.1.3.3). Catalysed by aldose 1-epimerase: MjAS7_2551.
2) alpha-D-Galactose <=> alpha-D-Galactose 1-phosphate. Reaction R01092. No gene is listed for this step.
3) alpha-D-Galactose 1-phosphate + UDP-glucose <=> UDP-alpha-D-galactose + D-Glucose 1-phosphate. Reaction R00955. No gene is listed for this step.
4) UDP-alpha-D-galactose <=> UDP-glucose. UDP-glucose <=> UDP-alpha-D-galactose (R00291, EC 5.1.3.2). Catalysed by UDP-glucose 4-epimerase: MjAS7_0757.

Heme biosynthesis, archaea, siroheme => heme (module M00847, partly present)
1) Siroheme <=> 12,18-Didecarboxysiroheme. Reaction R12000. No gene is listed for this step.
2) 12,18-Didecarboxysiroheme <=> Fe-coproporphyrin III (R12001). Catalysed by Fe-coproporphyrin III synthase: MjAS7_1252.
3) Fe-coproporphyrin III <=> Heme. Fe-coproporphyrin III + 2 S-Adenosyl-L-methionine <=> Heme + 2 CO2 + 2 5'-Deoxyadenosine + 2 L-Methionine (R12002, EC 1.3.98.6). Catalysed by AdoMet-dependent heme synthase: MjAS7_1253.

Zeaxanthin biosynthesis, lycopene => beta-carotene => zeaxanthin (module M01045, partly present)
1) Lycopene <=> gamma-Carotene. Reaction R05341. No gene is listed for this step.
2) gamma-Carotene <=> beta-Carotene. Reaction R03824. No gene is listed for this step.
3) beta-Carotene => beta-Cryptoxanthin. beta-Carotene + 2 Reduced ferredoxin + H+ + Oxygen <=> beta-Cryptoxanthin + 2 Oxidized ferredoxin + H2O (R07558, EC 1.14.15.24). Catalysed by beta-carotene 3-hydroxylase: MjAS7_2116.
4) beta-Cryptoxanthin => Zeaxanthin. beta-Cryptoxanthin + 2 Reduced ferredoxin + H+ + Oxygen <=> Zeaxanthin + 2 Oxidized ferredoxin + H2O (R07559, EC 1.14.15.24). Catalysed by beta-carotene 3-hydroxylase: MjAS7_2116.

Further reactions
* Acetoacetyl-[acp] <=> (3R)-3-Hydroxybutanoyl-[acyl-carrier protein]. (3R)-3-Hydroxybutanoyl-[acyl-carrier protein] + NADP+ <=> Acetoacetyl-[acp] + NADPH + H+ (R04533, EC 1.1.1.100). Catalysed by 3-oxoacyl-[acyl-carrier protein] reductase: MjAS7_0374, MjAS7_1013, MjAS7_1876, MjAS7_2158, MjAS7_2231, MjAS7_2890.
* 3-Oxohexanoyl-[acp] <=> (3R)-3-Hydroxyhexanoyl-[acyl-carrier protein]. (3R)-3-Hydroxyhexanoyl-[acyl-carrier protein] + NADP+ <=> 3-Oxohexanoyl-[acp] + NADPH + H+ (R04953, EC 1.1.1.100). Catalysed by 3-oxoacyl-[acyl-carrier protein] reductase: MjAS7_0374, MjAS7_1013, MjAS7_1876, MjAS7_2158, MjAS7_2231, MjAS7_2890.
* 3-Oxooctanoyl-[acp] <=> (3R)-3-Hydroxyoctanoyl-[acyl-carrier protein]. (3R)-3-Hydroxyoctanoyl-[acyl-carrier protein] + NADP+ <=> 3-Oxooctanoyl-[acp] + NADPH + H+ (R04536, EC 1.1.1.100). Catalysed by 3-oxoacyl-[acyl-carrier protein] reductase: MjAS7_0374, MjAS7_1013, MjAS7_1876, MjAS7_2158, MjAS7_2231, MjAS7_2890.
